AGORA2 Escherichia coli E128010: Pyrimidine catabolism
Organism: Escherichia coli E128010
16 reactions and 18 genes.

1. ATP:2-deoxy-5-hydroxymethylcytidine-5-diphosphate phosphotransferase
   2-Deoxy-5-hydroxymethylcytidine-5-diphosphate + ATP ⇌ 2-Deoxy-5-hydroxymethylcytidine-5-triphosphate + ADP  (cytosol)
   Genes: WP_000963837.1

2. Cytosine Deaminase, EC 3.5.4.1
   cytosine + Water + proton → Ammonium + uracil  (cytosol)
   Genes: ECE128010_RS09325 or WP_001299008.1

3. Pyrimidine-Nucleoside Phosphorylase (Uracil), EC 2.4.2.2, 2.4.2.3
   hydrogenphosphate + Uridine ⇌ alpha-D-Ribose 1-phosphate + uracil  (cytosol)
   Genes: WP_000045180.1 or ECE128010_RS12540

4. dCTP aminohydrolase (dUMP-forming)
   dCTP + 2 Water → dUMP + Ammonium + Diphosphate  (cytosol)
   Genes: WP_000553544.1 or ECE128010_RS15295

5. 5-Nucleotidase (dUMP), EC 3.1.3.5, 3.1.3.89
   dUMP + Water → Deoxyuridine + hydrogenphosphate  (cytosol)
   Genes: ECE128010_RS10010 or ECE128010_RS07160

6. Dihydropyrimidinase (5, 6-Dihydrouracil), EC 3.5.2.2
   5,6-dihydrouracil + Water → N-carbamoyl-beta-alaninate + proton  (cytosol)
   Genes: ECE128010_RS16630

7. Dihydropyrimidinase (Dihydrothymine), EC 3.5.2.2
   5,6-dihydrothymine + Water → 3-Ureidoisobutyrate + proton  (cytosol)
   Genes: ECE128010_RS16630

8. DUTP Diphosphatase, EC 3.6.1.-, 3.6.1.23, 3.6.1.9
   dUTP + Water → dUMP + proton + Diphosphate  (cytosol)
   Genes: (ECE128010_RS10895 or WP_000976070.1) or (WP_001305111.1 or ECE128010_RS21250 or WP_000892317.1)

9. 5-Methylcytosine aminohydrolase, EC 3.5.4.1
   5-Methylcytosine + Water + proton → Ammonium + Thymine  (cytosol)
   Genes: WP_001299008.1 or ECE128010_RS09325

10. Thymidine Phosphorylase, EC 2.4.2.2, 2.4.2.4
   hydrogenphosphate + Thymidine ⇌ 2-Deoxy-D-ribose 1-phosphate + Thymine  (cytosol)
   Genes: ECE128010_RS21850 or WP_000477808.1

11. 5-Nucleotidase (UMP), EC 3.1.3.5
   Water + UMP → hydrogenphosphate + Uridine  (cytosol)
   Genes: ECE128010_RS10010

12. 5-Nucleotidase (dCMP), EC 3.1.3.5, 3.1.3.89
   dCMP + Water → Deoxycytidine + hydrogenphosphate  (cytosol)
   Genes: ECE128010_RS10010

13. Deoxycytidine Deaminase, EC 3.5.4.5
   Deoxycytidine + Water + proton → Deoxyuridine + Ammonium  (cytosol)
   Genes: (WP_000553544.1 or ECE128010_RS15295) or ECE128010_RS11355

14. 5-Nucleotidase (CMP), EC 3.1.3.5, 3.1.3.91
   CMP + Water → Cytidine + hydrogenphosphate  (cytosol)
   Genes: ECE128010_RS10010

15. Cytidine Deaminase, EC 3.5.4.5
   Cytidine + Water + proton → Ammonium + Uridine  (cytosol)
   Genes: (WP_000553544.1 or ECE128010_RS15295) or ECE128010_RS11355

16. 5-Nucleotidase (dTMP), EC 3.1.3.35, 3.1.3.5, 3.1.3.89
   dTMP + Water → hydrogenphosphate + Thymidine  (cytosol)
   Genes: ECE128010_RS10010